Alternate Carbon Metabolism in an organism or community that the file does not name
Subsystem of Vanee2010 - Genome-scale metabolic model of Cryptosporidium hominis (iNV213) (maureencarey/paradigm), a genome-scale metabolic model of an organism or community that the file does not name. It holds 17 reactions.
The model file names no subsystems; reactions are grouped by the subsystem or pathway that their identifiers have in BiGG, VMH, KEGG or MetaCyc, so a group may be only a fragment of its pathway.

1. Alcohol dehydrogenase (glycerol) (R_ALCD19), EC 1.1.1.21, 1.1.1.72
   glyald + h + nadh <-> glyc + nad  (cytoplasm)

2. Alkaline phosphatase (R_ALKP), EC 3.1.3, 3.1.3.1, 3.1.3.2
   dhap + h2o -> dha + pi  (cytoplasm)

3. Amylomaltase (maltotriose) (R_AMALT1), EC 2.4.1.25
   malt + malttr -> glc-D + maltttr  (cytoplasm)

4. Amylomaltase (maltotetraose) (R_AMALT2), EC 2.4.1.25
   malt + maltttr -> glc-D + maltpt  (cytoplasm)

5. Amylomaltase (maltopentaose) (R_AMALT3), EC 2.4.1.25
   malt + maltpt -> glc-D + malthx  (cytoplasm)

6. Amylomaltase (maltohexaose) (R_AMALT4), EC 2.4.1.25
   malt + malthx -> glc-D + malthp  (cytoplasm)

7. L-fucose isomerase (R_FCI), EC 5.3.1.3
   fuc-L <-> fcl-L  (cytoplasm)

8. 1 4 alpha glucan branching enzyme (R_GBEZ)
   14glun -> glycogen + h2o  (cytoplasm)

9. Glucan 1 4 alpha glucosidase (R_GLCGSD)
   glycogen + h2o -> glc-D  (cytoplasm)

10. Hexokinase (D-fructose:ATP) (R_HEX7), EC 2.7.1.1, 2.7.1.4
   atp + fru -> adp + f6p + h  (cytoplasm)

11. Mannose-6-phosphate isomerase (R_MAN6PI), EC 5.3.1.8
   man6p <-> f6p  (cytoplasm)

12. 2-methylcitrate synthase (R_MCITS), EC 2.3.3.5
   h2o + oaa + ppcoa -> 2mcit + coa + h  (cytoplasm)

13. Phosphofructokinase (R_PFK_2), EC 2.7.1.11, 2.7.1.144, 2.7.1.56
   atp + tag6p-D -> adp + h + tagdp-D  (cytoplasm)

14. Phosphoglucomutase (R_PGMT), EC 5.4.2.2, 5.4.2.5, 5.4.2.8
   g1p <-> g6p  (cytoplasm)

15. Alpha,alpha-trehalose-phosphate synthase (UDP-forming) (R_TRE6PS), EC 2.4.1.15
   g6p + udpg -> h + tre6p + udp  (cytoplasm)

16. Phosphomannomutase (R_PMANM), EC 5.4.2.8
   man1p <-> man6p  (cytoplasm)

17. UDPglucose 4-epimerase (R_UDPG4E), EC 5.1.3.2
   udpg <-> udpgal  (cytoplasm)